Aminosugar metabolism in Bacteroides fluxus YIT 12057
Subsystem of AGORA 1.03 Bacteroides fluxus YIT 12057, a genome-scale metabolic model of Bacteroides fluxus YIT 12057. It holds 17 reactions and 35 genes.

- N-acetyl-D-glucosamine 6-phosphate(2-) + H2O => acetate + D-Glucosamine 6-phosphate in the cytosol. N-Acetylglucosamine-6-Phosphate Deacetylase (EC 3.5.1.25), encoded by g.3281.peg.3253 or g.3281.peg.2698.
- D-Glucosamine 6-phosphate + H2O => D-Fructose 6-phosphate + Ammonium in the cytosol. Glucosamine-6-Phosphate Deaminase (EC 3.5.99.6), encoded by g.3281.peg.687 or g.3281.peg.679 or g.3281.peg.3575.
- D-Fructose 6-phosphate + L-glutamine => D-Glucosamine 6-phosphate + L-glutamate(1-) in the cytosol. Glutamine-Fructose-6-Phosphate Transaminase (EC 2.6.1.16), encoded by 763034.3.peg.3446.
- N,N-diacetylchitobiose + H2O <=> 2 N-acetyl-D-glucosamine in the cytosol. Hexosaminidase (EC 3.2.1.52), encoded by g.3281.peg.1322 or g.3281.peg.2643 or g.3281.peg.1983 or g.3281.peg.2398 or g.3281.peg.1204 or g.3281.peg.222 or g.3281.peg.1733.
- N-acetyl-D-glucosamine <=> N-acetyl-D-mannosamine in the cytosol. N-Acetylglucosamine 2-Epimerase (EC 5.1.3.8), encoded by g.3281.peg.2877 or g.3281.peg.1340.
- N-acetyl-D-mannosamine + H2O + Phosphoenolpyruvate => N-acetylneuraminate + phosphate in the cytosol. N-acetylneuraminate synthase, encoded by g.3281.peg.1942.
- N-acetylneuraminate => N-acetyl-D-mannosamine + pyruvate in the cytosol. N-Acetylneuraminate lyase (EC 4.1.3.3), encoded by g.3281.peg.2492 or g.3281.peg.2492.
- H2O + UDP-N-acetyl-alpha-D-glucosamine(2-) <=> N-acetyl-D-mannosamine + H+ + UDP in the cytosol. UDP-N-acetyl-D-glucosamine 2-epimerase (Hydrolysis) (EC 3.2.1.183, 5.1.3.14, 5.1.3.7), encoded by g.3281.peg.2724 or g.3281.peg.1062 or g.3281.peg.2250 or g.3281.peg.327.
- N-acetyl-D-glucosamine + H2O => acetate + D-Glucosamine in the cytosol. N-Acetyl-D-glucosamine amidohydrolase, encoded by g.3281.peg.2835.
- CDPglucose => CDP-4-dehydro-6-deoxy-D-glucose + H2O in the cytosol. CDPglucose 4,6-hydro-lyase, encoded by g.3281.peg.779.
- N-Acetyl-D-glucosamine 1-phosphate + H+ + UTP => Diphosphate + UDP-N-acetyl-alpha-D-glucosamine(2-) in the cytosol. UDP-N-Acetylglucosamine Diphosphorylase (EC 2.7.7.23), encoded by unknown gene.
- UDP-N-acetyl-alpha-D-glucosamine(2-) <=> UDP-N-acetyl-D-mannosamine in the cytosol. UDP-N-acetylglucosamine 2-epimerase (EC 5.1.3.14), encoded by g.3281.peg.327 or g.3281.peg.2250 or g.3281.peg.1062 or g.3281.peg.2724.
- UDP-N-acetyl-D-mannosamine + Undecaprenyl diphospho N-acetyl-glucosamine <=> N-Acetyl-beta-D-mannosaminyl-1,4-N-acetyl-D- glucosaminyldiphosphoundecaprenol + H+ + UDP in the cytosol. beta-1,4-N-acetylmannosaminyltransferase, encoded by g.3281.peg.2959 or g.3281.peg.1124.
- UDP-N-acetyl-alpha-D-glucosamine(2-) <=> UDP-N-acetyl-D-galactosamine(2-) in the cytosol. UDP-N-Acetylglucosamine 4-Epimerase (EC 5.1.3.2, 5.1.3.7), encoded by g.3281.peg.836 or g.3281.peg.1934 or g.3281.peg.1722 or g.3281.peg.2910 or g.3281.peg.77.
- (R)-3-Hydroxytetradecanoyl-[acyl-carrier protein] + UDP-N-acetyl-alpha-D-glucosamine(2-) <=> acyl carrier protein + UDP-3-O-(3-hydroxytetradecanoyl)-N-acetylglucosamine in the cytosol. UDP-N-acetylglucosamine acyltransferase (EC 2.3.1.129), encoded by g.3281.peg.2355 or g.3281.peg.358.
- Phosphoenolpyruvate + UDP-N-acetyl-alpha-D-glucosamine(2-) <=> phosphate + UDP-N-acetyl-3-O-(1-carboxyvinyl)-D-glucosamine in the cytosol. UDP-N-acetylglucosamine 1-carboxyvinyltransferase (EC 2.5.1.7), encoded by g.3281.peg.854.
- UDP-D-galactose(2-) => UDP-D-galacto-1,4-furanose in the cytosol. UDPgalactopyranose mutase (EC 5.4.99.9), encoded by g.3281.peg.2673 or g.3281.peg.1318.

Genes: g.3281.peg.2877, g.3281.peg.1340, g.3281.peg.2835, g.3281.peg.1942, g.3281.peg.2492, g.3281.peg.3253, g.3281.peg.2698, g.3281.peg.1322, g.3281.peg.2643, g.3281.peg.1983, g.3281.peg.2398, g.3281.peg.1204, g.3281.peg.222, g.3281.peg.1733, g.3281.peg.779, g.3281.peg.687, g.3281.peg.679, g.3281.peg.3575, 763034.3.peg.3446, g.3281.peg.2959, g.3281.peg.1124, g.3281.peg.327, g.3281.peg.2250, g.3281.peg.1062, g.3281.peg.2724, g.3281.peg.836, g.3281.peg.1934, g.3281.peg.1722, g.3281.peg.2910, g.3281.peg.77, g.3281.peg.2355, g.3281.peg.358, g.3281.peg.854, g.3281.peg.2673, g.3281.peg.1318